# De Novo Triacylglycerol Biosynthesis TG(i-20:0/19:0/i-18:0) (SMP0107445, PW108486)

Organism: Rattus norvegicus
Category: Metabolic

## Description
A triglyceride (TG, triacylglycerol, TAG, or triacylglyceride) is an ester derived from glycerol and three fatty acids. Triglycerides are the main constituents of body fat in humans and other animals, as well as vegetable fat. They are also present in the blood to enable the bidirectional transference of adipose fat and blood glucose from the liver, and are a major component of human skin oils (Wikipedia). De novo biosynthesis of triglycerides is also known as the phosphatidic acid pathway, and it is mainly associated with the liver and adipose tissue. All membrane-localized enzymes are coloured dark green in the image. First, dihydroxyacetone phosphate (or glycerone phosphate) from glycolysis is used by the cytosolic enzyme glycerol-3-phosphate dehydrogenase [NAD(+)] to synthesize sn-glycerol 3-phosphate. Second, the mitochondrial outer membrane enzyme glycerol-3-phosphate acyltransferase esterifies an acyl-group to the sn-1 position of sn-glycerol 3-phosphate to form 1-acyl-sn-glycerol 3-phosphate (lysophosphatidic acid or LPA). The next three steps are localized to the endoplasmic reticulum membrane. The enzyme 1-acyl-sn-glycerol-3-phosphate acyltransferase converts LPA into phosphatidic acid (1,2-diacyl-sn-glycerol 3-phosphate) by esterifying an acyl-group to the sn-2 position of the glycerol backbone. Next, magnesium-dependent phosphatidate phosphatase catalyzes the conversion of phosphatidic acid into diacylglycerol. Last, the enzyme diacylglycerol O-acyltransferase synthesizes triacylglycerol from diacylglycerol and a fatty acyl-CoA.

## Reactions
1. NADH + Dihydroxyacetone phosphate + Hydrogen Ion => NAD + Glycerol 3-phosphate; enzyme: Glycerol-3-phosphate dehydrogenase [NAD(+)], cytoplasmic (Gpd1l)
2. Isoeicosanoyl-CoA + Glycerol 3-phosphate => Coenzyme A + LPA(i-20:0/0:0); enzyme: Glycerol-3-phosphate acyltransferase 2, mitochondrial (Gpat2)
3. Transport: LPA(i-20:0/0:0) [Mitochondrial Outer Membrane] => LPA(i-20:0/0:0) [Endoplasmic Reticulum Membrane]
4. LPA(i-20:0/0:0) + Nonadecanoyl-CoA => Coenzyme A + PA(i-20:0/19:0); enzyme: 1-acylglycerol-3-phosphate O-acyltransferase 1
5. PA(i-20:0/19:0) + Water => DG(i-20:0/19:0/0:0) + Phosphate; enzyme: Lipin 2
6. Isooctadecanoyl-CoA + DG(i-20:0/19:0/0:0) => Coenzyme A + TG(i-20:0/19:0/i-18:0); enzyme: Diacylglycerol O-acyltransferase (Dgat1)

## Linked pathways
Glycolysis via Dihydroxyacetone phosphate

## Proteins
Glycerol-3-phosphate dehydrogenase [NAD(+)] (Gpd1l, D3ZAP9); Glycerol-3-phosphate acyltransferase 2, mitochondrial (Gpat2, D3ZI76); 1-acylglycerol-3-phosphate O-acyltransferase 1; Lipin 2; Diacylglycerol O-acyltransferase 1 (Dgat1, Q9ERM3)

## Metabolites
Coenzyme A; DG(i-20:0/19:0/0:0); Dihydroxyacetone phosphate; Glycerol 3-phosphate; Hydrogen Ion; Isoeicosanoyl-CoA; Isooctadecanoyl-CoA; LPA(i-20:0/0:0); NAD; NADH; Nonadecanoyl-CoA; PA(i-20:0/19:0); Phosphate; TG(i-20:0/19:0/i-18:0); Water